# De Novo Triacylglycerol Biosynthesis TG(14:0/22:5(4Z,7Z,10Z,13Z,16Z)/20:1(11Z)) (SMP0151305, PW152974)

Organism: Bos taurus
Category: Metabolite Pathway / Metabolic
Propagated by homology from SMP0016745

## Summary
A triglyceride (TG, triacylglycerol, TAG, or triacylglyceride) is an ester derived from glycerol and three fatty acids. Triglycerides are the main constituents of body fat in humans and other animals, as well as vegetable fat. They are also present in the blood to enable the bidirectional transference of adipose fat and blood glucose from the liver, and are a major component of human skin oils. (Wikipedia) De novo biosynthesis of triglycerides is also known as the phosphatidic acid pathway, and it is mainly associated with the liver and adipose tissue. All membrane-localized enzymes are coloured dark green in the image. First, dihydroxyacetone phosphate (or glycerone phosphate) from glycolysis is used by the cytosolic enzyme glycerol-3-phosphate dehydrogenase [NAD(+)] to synthesize sn-glycerol 3-phosphate. Second, the mitochondrial outer membrane enzyme glycerol-3-phosphate acyltransferase esterifies an acyl-group to the sn-1 position of sn-glycerol 3-phosphate to form 1-acyl-sn-glycerol 3-phosphate (lysophosphatidic acid or LPA). The next three steps are localized to the endoplasmic reticulum membrane. The enzyme 1-acyl-sn-glycerol-3-phosphate acyltransferase converts LPA into phosphatidic acid (1,2-diacyl-sn-glycerol 3-phosphate) by esterifying an acyl-group to the sn-2 position of the glycerol backbone. Next, magnesium-dependent phosphatidate phosphatase catalyzes the conversion of phosphatidic acid into diacylglycerol. Last, the enzyme diacylglycerol O-acyltransferase synthesizes triacylglycerol from diacylglycerol and a fatty acyl-CoA.

## Reactions among these elements
1. Dihydroxyacetone phosphate + NADH => Glycerol 3-phosphate + NAD; catalysed by Glycerol-3-phosphate dehydrogenase [NAD(+)], cytoplasmic (GPD1)
2. Tetradecanoyl-CoA  + Glycerol 3-phosphate => Coenzyme A + LysoPA(14:0/0:0); catalysed by Glycerol-3-phosphate acyltransferase (GNPAT), glycerol-3-phosphate acyltransferase
3. LysoPA(14:0/0:0) + Osbondoyl-CoA => Coenzyme A + PA(14:0/22:5(4Z,7Z,10Z,13Z,16Z)); catalysed by 1-Acyl-sn-glycerol-3-phosphate acyltransferase (AGPAT1)
4. PA(14:0/22:5(4Z,7Z,10Z,13Z,16Z)) + Water => DG(14:0/22:5(4Z,7Z,10Z,13Z,16Z)/0:0) + Phosphate; catalysed by Phosphatidate phosphatase
5. DG(14:0/22:5(4Z,7Z,10Z,13Z,16Z)/0:0) + Gondoyl-CoA => TG(14:0/22:5(4Z,7Z,10Z,13Z,16Z)/20:1(11Z)) + Coenzyme A; catalysed by Diacylglycerol O-acyltransferase

## Proteins
Glycerol-3-phosphate dehydrogenase [NAD(+)], cytoplasmic (GPD1, Q5EA88)

## Metabolites
Coenzyme A; DG(14:0/22:5(4Z,7Z,10Z,13Z,16Z)/0:0); Dihydroxyacetone phosphate; Glycerol 3-phosphate; Gondoyl-CoA; Hydrogen Ion; LysoPA(14:0/0:0); NAD; NADH; Osbondoyl-CoA; PA(14:0/22:5(4Z,7Z,10Z,13Z,16Z)); Phosphate; Tetradecanoyl-CoA ; TG(14:0/22:5(4Z,7Z,10Z,13Z,16Z)/20:1(11Z)); Water

## References
PMID 16305752, PMID 16276094, PMID 11860120, PMID 19393038, PMID 11827942, PMID 12077321